YL58 (AGStecher/OMM12-Resource): L-carnitine degradation III
Organism: Blautia producta
4 reactions and 4 genes.

1. (S)-malate:NAD+ oxidoreductase (decarboxylating) (rxn00159_c0), EC 1.1.1.38
   NAD + L-Malate → CO2 + Pyruvate + NADH  (cytosol)
   Genes: QQQ91420_1 or QQQ95433_1
   KEGG R00214; MetaNetX MNXR101446

2. oxaloacetate carboxy-lyase (pyruvate-forming) (rxn00162_c0), EC 4.1.1.112, 4.1.1.3, 7.2.4.2
   H+ + Oxaloacetate → CO2 + Pyruvate  (cytosol)
   Genes: (QQQ92900_1 and QQQ92901_1) or QQQ91420_1 or QQQ95433_1
   KEGG R00217; MetaNetX MNXR102097

3. Acetaldehyde:NADP+ oxidoreductase (rxn00507_c0), EC 1.2.1.5
   H2O + NADP + Acetaldehyde → 2 H+ + NADPH + Acetate  (cytosol)
   KEGG R00711; MetaNetX MNXR95750

4. 6-Oxohexanoate:NADP oxidoreductase (rxn03455_c0), EC 1.2.1.4
   H2O + NADP + 6-Oxohexanoate ⇌ 2 H+ + NADPH + Adipate  (cytosol)
   KEGG R05099; MetaNetX MNXR109317